One subsystem of EMBL GEMs Wolbachia endosymbiont of Dactylopius coccus wDacA, a genome-scale metabolic model of Wolbachia endosymbiont of Dactylopius coccus wDacA: 3 reactions.
The model file names no subsystems; reactions are grouped by the subsystem or pathway that their identifiers have in BiGG, VMH, KEGG or MetaCyc, so a group may be only a fragment of its pathway.

reaction | equation | compartment | EC | gene rule | PMID
Palmitoyl CoA desaturase  n C160CoA   n C161CoA | H+ + NADPH + O2 + Palmitoyl-CoA (n-C16:0CoA) => 2 H2O + Hexadecenoyl-CoA (n-C16:1CoA) + NADP+ | cytosol | 1.14.19.1 | - | -
FAO10 | ATP + 9 CoA + 7 FAD + 8 H2O + 8 NAD+ + Octadecenoate (n-C18:1) => 9 Acetyl-CoA + AMP + 7 FADH2 + 8 H+ + 8 NADH + Diphosphate | cytosol | - | - | -
FAS200 | 3 H+ + Malonyl-CoA + 2 NADPH + Octadecanoate (n-C18:0) => CO2 + CoA + H2O + 2 NADP+ + Arachidic acid | cytosol | - | - | -

Subsystem: Fatty Acid Metabolism